G2M07 (sirno/niche_expansion_data): Transport, Outer Membrane Porin
Organism: an organism or community that the file does not name
104 reactions and 3 genes.
The model file names no subsystems; reactions are grouped by the subsystem or pathway that their identifiers have in BiGG, VMH, KEGG or MetaCyc, so a group may be only a fragment of its pathway.

reaction | equation | compartment | EC | gene rule | PMID
3hoxpactex: 3 hydroxyphenylacetic acid transport via diffusion extracellular to periplasm | 3 Hydroxyphenylacetic acid [extracellular space] ⇌ 3 Hydroxyphenylacetic acid [periplasm] | several | - | SEED_fig_6666666_304741_peg_1898 | -
3PEPTtex: LalaDgluMdap (tripeptide) transport via diffusion (extracellular to periplasm) | L-alanine-D-glutamate-meso-2,6-diaminoheptanedioate [extracellular space] ⇌ L-alanine-D-glutamate-meso-2,6-diaminoheptanedioate [periplasm] | several | - | - | -
4HBAtex: 4-hydroxy-benzyl alcohol transport via diffusion (extracellular to periplasm) | 4-Hydroxy-benzyl alcohol [extracellular space] ⇌ 4-Hydroxy-benzyl alcohol [periplasm] | several | - | SEED_fig_6666666_304741_peg_1193 | -
ACGAL1Ptex: N-acetyl-D-galactosamine 1-phosphate transport via diffusion (extracellular to periplasm) | N-Acetyl-D-galactosamine 1-phosphate [extracellular space] ⇌ N-Acetyl-D-galactosamine 1-phosphate [periplasm] | several | - | - | -
ACtex: Acetate transport via diffusion (extracellular to periplasm) | Acetate [extracellular space] ⇌ Acetate [periplasm] | several | - | SEED_fig_6666666_304741_peg_1193 | -
ALAALAtex: D-alanyl-D-alanine (DalaDala) transport via diffusion (extracellular to periplasm) | D-Alanyl-D-alanine [extracellular space] ⇌ D-Alanyl-D-alanine [periplasm] | several | - | - | -
ALAtex: L-alanine transport via diffusion (extracellular to periplasm) | L-Alanine [extracellular space] ⇌ L-Alanine [periplasm] | several | - | - | -
AMPtex: AMP transport via diffusion (extracellular to periplasm) | AMP [extracellular space] ⇌ AMP [periplasm] | several | - | - | -
ANHGMtex: GlcNAc-anhMurNAc transport via diffusion (extracellular to periplasm) | N-Acetyl-D-glucosamine(anhydrous)N-Acetylmuramic acid [extracellular space] ⇌ N-Acetyl-D-glucosamine(anhydrous)N-Acetylmuramic acid [periplasm] | several | - | - | -
ASNtex: L-asparagine transport via diffusion (extracellular to periplasm) | L-Asparagine [extracellular space] ⇌ L-Asparagine [periplasm] | several | - | - | -
ASO3tex: Arsenite transport via diffusion (extracellular to periplasm) | Arsenite [extracellular space] ⇌ Arsenite [periplasm] | several | - | - | -
ASPtex: L-aspartate transport via diffusion (extracellular to periplasm) | L-Aspartate [extracellular space] ⇌ L-Aspartate [periplasm] | several | - | - | -
BUTtex: Butyrate transport via diffusion (extracellular to periplasm) | Butyrate (n-C4:0) [extracellular space] ⇌ Butyrate (n-C4:0) [periplasm] | several | - | SEED_fig_6666666_304741_peg_1193 | -
CA2tex: Calcium (Ca+2) transport via diffusion (extracellular to periplasm) | Calcium [extracellular space] ⇌ Calcium [periplasm] | several | 3.6.3.8 | SEED_fig_6666666_304741_peg_1193 | -
CD2tex: Cadmium (Cd+2) transport via diffusion (extracellular to periplasm) | Cadmium [extracellular space] ⇌ Cadmium [periplasm] | several | - | SEED_fig_6666666_304741_peg_1193 | -
CLBtex: Cellobiose transport transport via diffusion extracellular to periplasm | Cellobiose [extracellular space] ⇌ Cellobiose [periplasm] | several | - | SEED_fig_6666666_304741_peg_1898 | -
CLBtpp: Cellobiose transport via permease | Cellobiose [periplasm] → Cellobiose [cytosol] | several | - | - | -
CLtex: Chloride (Cl-1) transport via diffusion (extracellular to periplasm) | Chloride [extracellular space] ⇌ Chloride [periplasm] | several | - | SEED_fig_6666666_304741_peg_1193 | -
CMPtex: CMP transport via diffusion (extracellular to periplasm) | CMP [extracellular space] ⇌ CMP [periplasm] | several | - | - | -
CO2tex: CO2 transport via diffusion (extracellular to periplasm) | CO2 [extracellular space] ⇌ CO2 [periplasm] | several | - | SEED_fig_6666666_304741_peg_1193 | -
COBALT2tex: Cobalt (Co+2) transport via diffusion (extracellular to periplasm) | Co2+ [extracellular space] ⇌ Co2+ [periplasm] | several | - | SEED_fig_6666666_304741_peg_1193 | -
CRNtex: L-carnitine transport via diffusion (extracellular to periplasm) | L-Carnitine [extracellular space] ⇌ L-Carnitine [periplasm] | several | - | - | -
CU2tex: Copper (Cu+2) transport via diffusion (extracellular to periplasm) | Cu2+ [extracellular space] ⇌ Cu2+ [periplasm] | several | - | SEED_fig_6666666_304741_peg_1193 | -
CUtex: Copper (Cu+1) transport via diffusion (extracellular to periplasm) | Cu+ [extracellular space] ⇌ Cu+ [periplasm] | several | - | SEED_fig_6666666_304741_peg_1193 | -
DALAtex: D-Alanine transport via diffusion (extracellular to periplasm) | D-Alanine [extracellular space] ⇌ D-Alanine [periplasm] | several | - | - | -
DAMPtex: DAMP transport via diffusion (extracellular to periplasm) | DAMP [extracellular space] ⇌ DAMP [periplasm] | several | - | - | -
DARBtex: D-arabinose transport via diffusion (extracellular to periplasm) | D Arabinose [extracellular space] ⇌ D Arabinose [periplasm] | several | - | SEED_fig_6666666_304741_peg_1898 | -
DCAtex: Decanoate transport via diffusion (extracellular to periplasm) | Decanoate (n-C10:0) [extracellular space] ⇌ Decanoate (n-C10:0) [periplasm] | several | - | - | -
DCMPtex: DCMP transport via diffusion (extracellular to periplasm) | DCMP [extracellular space] ⇌ DCMP [periplasm] | several | - | - | -
DGMPtex: DGMP transport via diffusion (extracellular to periplasm) | DGMP [extracellular space] ⇌ DGMP [periplasm] | several | - | - | -
DGSNtex: Deoxyguanosine transport via diffusion (extracellular to periplasm) | Deoxyguanosine [extracellular space] ⇌ Deoxyguanosine [periplasm] | several | - | - | -
DIMPtex: DIMP transport via diffusion (extracellular to periplasm) | DIMP [extracellular space] ⇌ DIMP [periplasm] | several | - | - | -
DINStex: Deoxyinosine transport via diffusion (extracellular to periplasm) | Deoxyinosine [extracellular space] ⇌ Deoxyinosine [periplasm] | several | - | - | -
DTMPtex: DTMP transport via diffusion (extracellular to periplasm) | DTMP [extracellular space] ⇌ DTMP [periplasm] | several | - | - | -
DUMPtex: DUMP transport via diffusion (extracellular to periplasm) | DUMP [extracellular space] ⇌ DUMP [periplasm] | several | - | - | -
ETOHtex: Ethanol transport via diffusion (extracellular to periplasm) | Ethanol [extracellular space] ⇌ Ethanol [periplasm] | several | - | SEED_fig_6666666_304741_peg_1193 | -
FE2tex: Iron (II) transport via diffusion (extracellular to periplasm) | Fe2+ [extracellular space] ⇌ Fe2+ [periplasm] | several | - | SEED_fig_6666666_304741_peg_1193 | -
FE3tex: Iron (III) transport via diffusion (extracellular to periplasm) | Fe3+ [extracellular space] ⇌ Fe3+ [periplasm] | several | - | SEED_fig_6666666_304741_peg_1193 | -
FORtex: Formate transport via diffusion (extracellular to periplasm) | Formate [extracellular space] ⇌ Formate [periplasm] | several | - | SEED_fig_6666666_304741_peg_1193 | -
G1Ptex: D-glucose 1-phosphate transport via diffusion | D-Glucose 1-phosphate [extracellular space] ⇌ D-Glucose 1-phosphate [periplasm] | several | - | - | -
G3PCtex: Glycero-3-phosphocholine transport via diffusion (extracellular to periplasm) | Sn-Glycero-3-phosphocholine [extracellular space] ⇌ Sn-Glycero-3-phosphocholine [periplasm] | several | - | - | -
G3PEtex: Glycero-3-phosphoethanolamine transport via diffusion (extracellular to periplasm) | Sn-Glycero-3-phosphoethanolamine [extracellular space] ⇌ Sn-Glycero-3-phosphoethanolamine [periplasm] | several | - | - | -
G3PItex: Glycero-3-phospho-1-inositol transport via diffusion (extracellular to periplasm) | Sn-Glycero-3-phospho-1-inositol [extracellular space] ⇌ Sn-Glycero-3-phospho-1-inositol [periplasm] | several | - | - | -
G3PStex: Glycerophosphserine transport via diffusion (extracellular to periplasm) | Glycerophosphoserine [extracellular space] ⇌ Glycerophosphoserine [periplasm] | several | - | - | -
GAL1Ptex: D-galactose 1-phosphate transport via diffusion (extracellular to periplasm) | Alpha-D-Galactose 1-phosphate [extracellular space] ⇌ Alpha-D-Galactose 1-phosphate [periplasm] | several | - | - | -
GALURtex: D-galacturonate transport via diffusion (extracellular to periplasm) | D-Galacturonate [extracellular space] ⇌ D-Galacturonate [periplasm] | several | - | SEED_fig_6666666_304741_peg_1193 | -
GLCNtex: D-gluconate transport via diffusion (extracellular to periplasm) | D-Gluconate [extracellular space] ⇌ D-Gluconate [periplasm] | several | - | - | -
GLCUR1Ptex: D-glucuronate 1-phosphate transport via diffusion (extracellular to periplasm) | D-Glucuronate 1-phosphate [extracellular space] ⇌ D-Glucuronate 1-phosphate [periplasm] | several | - | - | -
GLCURtex: D-glucuronat transport via diffusion (extracellular to periplasm) | D-Glucuronate [extracellular space] ⇌ D-Glucuronate [periplasm] | several | - | SEED_fig_6666666_304741_peg_1193 | -
GLNtex: L-glutamine transport via diffusion (extracellular to periplasm) | L-Glutamine [extracellular space] ⇌ L-Glutamine [periplasm] | several | - | - | -
GLYBtex: Glycine betaine transport via diffusion (extracellular to periplasm) | Glycine betaine [extracellular space] ⇌ Glycine betaine [periplasm] | several | - | - | -
GLYC2Ptex: Glycerol-2-phosphate transport via diffusion (extracellular to periplasm) | Glycerol 2-phosphate [extracellular space] ⇌ Glycerol 2-phosphate [periplasm] | several | - | - | -
GLYCtex: Glycerol transport via diffusion (extracellular to periplasm) | Glycerol [extracellular space] ⇌ Glycerol [periplasm] | several | - | SEED_fig_6666666_304741_peg_1193 | -
GLYtex: Glycine transport via diffusion (extracellular to periplasm) | Glycine [extracellular space] ⇌ Glycine [periplasm] | several | - | - | -
GMPtex: GMP transport via diffusion (extracellular to periplasm) | GMP [extracellular space] ⇌ GMP [periplasm] | several | - | - | -
GSNtex: Guanosine transport via diffusion (extracellular to periplasm) | Guanosine [extracellular space] ⇌ Guanosine [periplasm] | several | - | - | -
H2Otex: H2O transport via diffusion (extracellular to periplasm) | H2O [extracellular space] ⇌ H2O [periplasm] | several | - | SEED_fig_6666666_304741_peg_1193 or SEED_fig_6666666_304741_peg_2605 (can also be spontaneous) | -
H2tex: Hydrogen transport via diffusion (extracellular to periplasm) | H2 [extracellular space] ⇌ H2 [periplasm] | several | - | SEED_fig_6666666_304741_peg_1193 | -
HIStex: L-histidine transport via diffusion (extracellular to periplasm) | L-Histidine [extracellular space] ⇌ L-Histidine [periplasm] | several | - | - | -
Htex: Proton transport via diffusion (extracellular to periplasm) | H+ [extracellular space] ⇌ H+ [periplasm] | several | - | SEED_fig_6666666_304741_peg_1193 | -
HYXNtex: Hypoxanthine transport via diffusion (extracellular to periplasm) | Hypoxanthine [extracellular space] ⇌ Hypoxanthine [periplasm] | several | - | SEED_fig_6666666_304741_peg_1193 | -
ILEtex: L-isoleucine transport via diffusion (extracellular to periplasm) | L-Isoleucine [extracellular space] ⇌ L-Isoleucine [periplasm] | several | - | SEED_fig_6666666_304741_peg_1193 | -
IMPtex: IMP transport via diffusion (extracellular to periplasm) | IMP [extracellular space] ⇌ IMP [periplasm] | several | - | - | -
INDOLEtex: Indole transport via diffusion (extracellular to periplasm) | Indole [extracellular space] ⇌ Indole [periplasm] | several | - | - | -
Ktex: Potassium transport via diffusion (extracellular to periplasm) | Potassium [extracellular space] ⇌ Potassium [periplasm] | several | - | SEED_fig_6666666_304741_peg_1193 | -
LEUtex: L-leucine transport via diffusion (extracellular to periplasm) | L-Leucine [extracellular space] ⇌ L-Leucine [periplasm] | several | - | SEED_fig_6666666_304741_peg_1193 | -
LYStex: L-lysine transport via diffusion (extracellular to periplasm) | L-Lysine [extracellular space] ⇌ L-Lysine [periplasm] | several | - | SEED_fig_6666666_304741_peg_1193 | -
MEOHtex: Methanol transport via diffusion (extracellular to periplasm) | Methanol [extracellular space] ⇌ Methanol [periplasm] | several | - | SEED_fig_6666666_304741_peg_1193 | -
METtex: L-methionine transport via diffusion (extracellular to periplasm) | L-Methionine [extracellular space] ⇌ L-Methionine [periplasm] | several | - | - | -
MG2tex: Magnesium (Mg+2) transport via diffusion (extracellular to periplasm) | Magnesium [extracellular space] ⇌ Magnesium [periplasm] | several | - | SEED_fig_6666666_304741_peg_1193 | -
MNLtex: Mannitol transport via diffusion (extracellular to periplasm) | D-Mannitol [extracellular space] ⇌ D-Mannitol [periplasm] | several | - | - | -
MNtex: Manganese (Mn+2) transport via diffusion (extracellular to periplasm) | Mn2+ [extracellular space] ⇌ Mn2+ [periplasm] | several | - | SEED_fig_6666666_304741_peg_1193 | -
MOBDtex: Molybdate transport via diffusion (extracellular to periplasm) | Molybdate [extracellular space] ⇌ Molybdate [periplasm] | several | - | SEED_fig_6666666_304741_peg_1193 | -
MSO3tex: Methanesulfonate transport via diffusion (extracellular to periplasm) | Methanesulfonate [extracellular space] ⇌ Methanesulfonate [periplasm] | several | - | SEED_fig_6666666_304741_peg_1193 | -
NAtex: Sodium transport via diffusion (extracellular to periplasm) | Sodium [extracellular space] ⇌ Sodium [periplasm] | several | - | SEED_fig_6666666_304741_peg_1193 | -
NH4tex: Ammonia transport via diffusion (extracellular to periplasm) | Ammonium [extracellular space] ⇌ Ammonium [periplasm] | several | - | SEED_fig_6666666_304741_peg_1193 (can also be spontaneous) | -
NI2tex: Nickel transport via diffusion (extracellular to periplasm) | Nickel [extracellular space] ⇌ Nickel [periplasm] | several | - | SEED_fig_6666666_304741_peg_1193 | -
NO2tex: Nitrite transport via diffusion (extracellular to periplasm) | Nitrite [extracellular space] ⇌ Nitrite [periplasm] | several | - | SEED_fig_6666666_304741_peg_1193 | -
NO3tex: Nitrate transport via diffusion (extracellular to periplasm) | Nitrate [extracellular space] ⇌ Nitrate [periplasm] | several | - | SEED_fig_6666666_304741_peg_1193 | -
OCTAtex: Octanoate transport via diffusion (extracellular to periplasm) | Octanoate (n-C8:0) [extracellular space] ⇌ Octanoate (n-C8:0) [periplasm] | several | - | - | -
PItex: Phosphate transport via diffusion (extracellular to periplasm) | Phosphate [extracellular space] ⇌ Phosphate [periplasm] | several | - | SEED_fig_6666666_304741_peg_1193 | -
PPAtex: Propionate transport via diffusion | Propionate (n-C3:0) [extracellular space] ⇌ Propionate (n-C3:0) [periplasm] | several | - | SEED_fig_6666666_304741_peg_1193 | -
PROGLYtex: L-Prolinylglycine transport via diffusion (extracellular to periplasm) | L-Prolinylglycine [extracellular space] ⇌ L-Prolinylglycine [periplasm] | several | - | - | -
PROtex: L-proline transport via diffusion (extracellular to periplasm) | L-Proline [extracellular space] ⇌ L-Proline [periplasm] | several | - | - | -
PYRtex: Pyruvate transport via diffusion (extracellular to periplasm) | Pyruvate [extracellular space] ⇌ Pyruvate [periplasm] | several | - | SEED_fig_6666666_304741_peg_1193 | -
RAFFtex: Raffinose transport transport via diffusion extracellular to periplasm | Raffinose [extracellular space] ⇌ Raffinose [periplasm] | several | - | SEED_fig_6666666_304741_peg_1898 | -
RIBtex: Ribose transport via diffusion (extracellular to periplasm) | D-Ribose [extracellular space] ⇌ D-Ribose [periplasm] | several | - | - | -
SALCNtex: Salicin transport transport via diffusion extracellular to periplasm | Salicin [extracellular space] ⇌ Salicin [periplasm] | several | - | SEED_fig_6666666_304741_peg_1898 | -
SERtex: L-serine transport via diffusion (extracellular to periplasm) | L-Serine [extracellular space] ⇌ L-Serine [periplasm] | several | - | - | -
SO3tex: Sulfite transport via diffusion (extracellular to periplasm) | Sulfite [extracellular space] ⇌ Sulfite [periplasm] | several | - | SEED_fig_6666666_304741_peg_1193 | -
SO4tex: Sulfate transport via diffusion (extracellular to periplasm) | Sulfate [extracellular space] ⇌ Sulfate [periplasm] | several | - | SEED_fig_6666666_304741_peg_1193 | -
SUCRtex: Sucrose transport transport via diffusion (extracellular to periplasm) | Sucrose [extracellular space] ⇌ Sucrose [periplasm] | several | - | - | -
TAURtex: Taurine transport via diffusion (extracellular to periplasm) | Taurine [extracellular space] ⇌ Taurine [periplasm] | several | - | SEED_fig_6666666_304741_peg_1193 | -
THMtex: Thiamine transport via diffusion (extracellular to periplasm) | Thiamin [extracellular space] ⇌ Thiamin [periplasm] | several | - | - | -
TREtex: Trehalose transport via diffusion (extracellular to periplasm) | Trehalose [extracellular space] ⇌ Trehalose [periplasm] | several | - | - | -
TSULtex: Thiosulfate transport via diffusion (extracellular to periplasm) | Thiosulfate [extracellular space] ⇌ Thiosulfate [periplasm] | several | - | SEED_fig_6666666_304741_peg_1193 | -
UACGAMtex: UDP-N-acetyl-D-glucosamine transport via diffusion (extracellular to periplasm) | UDP-N-acetyl-D-glucosamine [extracellular space] ⇌ UDP-N-acetyl-D-glucosamine [periplasm] | several | - | - | -
UDPACGALtex: UDP-N-acetyl-D-galactosamine transport via diffusion (extracellular to periplasm) | UDP-N-acetyl-D-galactosamine [extracellular space] ⇌ UDP-N-acetyl-D-galactosamine [periplasm] | several | - | - | -
UDPGALtex: UDPgalactose transport via diffusion (extracellular to periplasm) | UDPgalactose [extracellular space] ⇌ UDPgalactose [periplasm] | several | - | - | -
UDPGLCURtex: UDP-D-glucuronate transport via diffusion (extracellular to periplasm) | UDP-D-glucuronate [extracellular space] ⇌ UDP-D-glucuronate [periplasm] | several | - | - | -
UDPGtex: UDPglucose transport via diffusion (extracellular to periplasm) | UDPglucose [extracellular space] ⇌ UDPglucose [periplasm] | several | - | - | -
VALtex: L-valine transport via diffusion (extracellular to periplasm) | L-Valine [extracellular space] ⇌ L-Valine [periplasm] | several | - | SEED_fig_6666666_304741_peg_1193 | -
XMPtex: XMP transport via diffusion (extracellular to periplasm) | Xanthosine 5'-phosphate [extracellular space] ⇌ Xanthosine 5'-phosphate [periplasm] | several | - | - | -
Zn2tex: Zinc (Zn+2) transport via diffusion (extracellular to periplasm) | Zinc [extracellular space] ⇌ Zinc [periplasm] | several | - | SEED_fig_6666666_304741_peg_1193 | -

Genes: SEED_fig_6666666_304741_peg_1898, SEED_fig_6666666_304741_peg_1193, SEED_fig_6666666_304741_peg_2605